One subsystem of Path2Models BMID000000140769, a genome-scale metabolic model of Shigella flexneri 2a str. 2457T: 2 reactions and 3 genes.
The model assigns no subsystems; reactions are grouped by the KEGG pathway of their KEGG reaction, so a group may be only a fragment of its pathway. Arrows are two-way because the pipeline did not curate directions.

- H(+) + NADH(2-) + acetyl-CoA(4-) <-> CoA + acetaldehyde + NAD(+) in the intracellular. acetaldehyde:NAD+ oxidoreductase (CoA-acetylating) (EC 1.2.1.10), encoded by S1326 or MetaCyc_ADHE_MONOMER.
- H(+) + NADH(2-) + dioxygen + p-cumate <-> cis-5,6-dihydroxy-4-isopropylcyclohexa-1,3-dienecarboxylate + NAD(+) in the intracellular. R05247 (EC 1.13.11.-, 1.14.12.-), encoded by S2759.

Genes: S1326, MetaCyc_ADHE_MONOMER, S2759

Subsystem: Xylene degradation